NP_bin_1_pep (JianfengLiu1/Biohydrogen_GEMs_iMeta): Fatty Acid Degradation
Organism: an organism or community that the file does not name
4 reactions and 1 gene.
The model file names no subsystems; reactions are grouped by the subsystem or pathway that their identifiers have in BiGG, VMH, KEGG or MetaCyc, so a group may be only a fragment of its pathway.

- Crotonoyl-CoA + H+ + NADH => Butanoyl-CoA + NAD+ in the cytosol. Acyl-CoA dehydrogenase (butanoyl-CoA) (EC 1.3.1.44, 1.3.1.9, 1.3.99.2), encoded by NP_bin_1_GM000469.
- H+ + Trans-Hex-2-enoyl-CoA + NADH <=> Hexanoyl-CoA (n-C6:0CoA) + NAD+ in the cytosol. Acyl-CoA dehydrogenase (hexanoyl-CoA) (EC 1.3.1.44), encoded by NP_bin_1_GM000469.
- NAD+ + Octanoyl-CoA (n-C8:0CoA) <=> H+ + NADH + Trans-Oct-2-enoyl-CoA in the cytosol. Acyl-CoA dehydrogenase (octanoyl-CoA) (EC 1.3.99.3), encoded by NP_bin_1_GM000469.
- NAD+ + Tetradecanoyl-CoA (n-C14:0CoA) <=> H+ + NADH + Trans-Tetradec-2-enoyl-CoA in the cytosol. Acyl-CoA dehydrogenase (tetradecanoyl-CoA) (EC 1.3.99.3), encoded by NP_bin_1_GM000469.